AGORA2 Coprococcus nov ERR1203948: Glycine, serine, alanine, and threonine metabolism
Organism: Coprococcus nov ERR1203948
18 reactions and 21 genes.

reaction | equation | compartment | EC | gene rule | PMID
aspartate kinase, irreversible | L-aspartate + ATP -> 4-Phospho-L-aspartate + ADP | cytosol | - | ERR1203948.contigs.RAST.CDS.3047 or ERR1203948.contigs.RAST.CDS.3261 | -
aspartate-semialdehyde dehydrogenase | L-Aspartate 4-semialdehyde + NADP+ + phosphate <-> 4-Phospho-L-aspartate + H+ + NADPH | cytosol | 1.2.1.11 | ERR1203948.contigs.RAST.CDS.299 | -
homoserine dehydrogenase (NADH) | L-homoserine + NAD+ <-> L-Aspartate 4-semialdehyde + H+ + NADH | cytosol | 1.1.1.3 | ERR1203948.contigs.RAST.CDS.3046 or ERR1203948.contigs.RAST.CDS.2817 | -
homoserine dehydrogenase (NADPH) | L-homoserine + NADP+ <-> L-Aspartate 4-semialdehyde + H+ + NADPH | cytosol | 1.1.1.3 | ERR1203948.contigs.RAST.CDS.2817 or ERR1203948.contigs.RAST.CDS.3046 | -
homoserine kinase | ATP + L-homoserine -> ADP + H+ + O-phosphonato-L-homoserine(2-) | cytosol | 2.7.1.39 | ERR1203948.contigs.RAST.CDS.1056 | -
Threonine Synthase | H2O + O-phosphonato-L-homoserine(2-) -> phosphate + L-threonine | cytosol | 4.2.3.1 | ERR1203948.contigs.RAST.CDS.2531 | -
Threonine aldolase | L-threonine -> Acetaldehyde + Glycine | cytosol | - | ERR1203948.contigs.RAST.CDS.3002 | -
glycine-cleavage complex | Glycine + H+ + Lipoylprotein -> S-Aminomethyldihydrolipoylprotein + CO2 | cytosol | 1.4.4.2 | ERR1203948.contigs.RAST.CDS.2614 or ERR1203948.contigs.RAST.CDS.2615 | -
glycine cleavage complex | S-Aminomethyldihydrolipoylprotein + 5,6,7,8-Tetrahydrofolate -> Dihydrolipolprotein + 5,10-Methylenetetrahydrofolate + Ammonium | cytosol | 2.1.2.10 | ERR1203948.contigs.RAST.CDS.2617 and ERR1203948.contigs.RAST.CDS.2616 | -
glycine-cleavage complex | Dihydrolipolprotein + NAD+ -> H+ + Lipoylprotein + NADH | cytosol | 1.8.1.4 | ERR1203948.contigs.RAST.CDS.2612 or (unknown gene and ERR1203948.contigs.RAST.CDS.2616) or (ERR1203948.contigs.RAST.CDS.2616 and ERR1203948.contigs.RAST.CDS.2614 and ERR1203948.contigs.RAST.CDS.2615) | -
Glycine Hydroxymethyltransferase, Reversible | L-serine + 5,6,7,8-Tetrahydrofolate <-> Glycine + H2O + 5,10-Methylenetetrahydrofolate | cytosol | 2.1.2.1 | ERR1203948.contigs.RAST.CDS.2618 | -
glycine C-acetyltransferase | Acetyl-CoA + Glycine <-> L-2-amino-3-oxobutanoic acid + CoA | cytosol | 2.3.1.29 | ERR1203948.contigs.RAST.CDS.2471 | -
L-threonine dehydrogenase | NAD+ + L-threonine -> L-2-amino-3-oxobutanoic acid + H+ + NADH | cytosol | 1.1.1.103 | ERR1203948.contigs.RAST.CDS.2472 | -
L-Threonine Deaminase | L-threonine -> 2-Oxobutanoate + Ammonium | cytosol | 4.3.1.19 | ERR1203948.contigs.RAST.CDS.774 | -
3-Phospho-D-glycerateNAD+ 2-oxidoreductase | 3-Phospho-D-glycerate + NAD+ <-> 3-phosphonatooxypyruvate(3-) + H+ + NADH | cytosol | 1.1.1.95 | ERR1203948.contigs.RAST.CDS.2755 or ERR1203948.contigs.RAST.CDS.2937 | -
Phosphoserine Transaminase | 3-phosphonatooxypyruvate(3-) + L-glutamate -> 2-Oxoglutarate + O-Phospho-L-serine | cytosol | 2.6.1.52 | ERR1203948.contigs.RAST.CDS.2754 | -
Phosphoserine Phosphatase (L-Serine) | H2O + O-Phospho-L-serine -> phosphate + L-serine | cytosol | 3.1.3.3 | ERR1203948.contigs.RAST.CDS.1056 | -
d_Serine deaminase | D-serine -> Ammonium + Pyruvate | cytosol | 4.3.1.18 | ERR1203948.contigs.RAST.CDS.555 | -

Genes: ERR1203948.contigs.RAST.CDS.299, ERR1203948.contigs.RAST.CDS.3047, ERR1203948.contigs.RAST.CDS.3261, ERR1203948.contigs.RAST.CDS.2614, ERR1203948.contigs.RAST.CDS.2615, ERR1203948.contigs.RAST.CDS.2617, ERR1203948.contigs.RAST.CDS.2616, ERR1203948.contigs.RAST.CDS.2612, ERR1203948.contigs.RAST.CDS.2618, ERR1203948.contigs.RAST.CDS.2471, ERR1203948.contigs.RAST.CDS.3046, ERR1203948.contigs.RAST.CDS.2817, ERR1203948.contigs.RAST.CDS.1056, ERR1203948.contigs.RAST.CDS.2755, ERR1203948.contigs.RAST.CDS.2937, ERR1203948.contigs.RAST.CDS.2754, ERR1203948.contigs.RAST.CDS.555, ERR1203948.contigs.RAST.CDS.3002, ERR1203948.contigs.RAST.CDS.2472, ERR1203948.contigs.RAST.CDS.774, ERR1203948.contigs.RAST.CDS.2531